EMBL GEMs Clostridium methylpentosum DSM 5476: Transport, extracellular
Organism: Clostridium methylpentosum DSM 5476
28 reactions and 12 genes.
The model file names no subsystems; reactions are grouped by the subsystem or pathway that their identifiers have in BiGG, VMH, KEGG or MetaCyc, so a group may be only a fragment of its pathway.

reaction | equation | compartment | EC | gene rule | PMID
Acetaldehyde reversible transport | Acetaldehyde [extracellular space] <-> Acetaldehyde [cytosol] | several | - | none (spontaneous) | -
L alanine reversible transport via proton symport | L-Alanine [extracellular space] + H+ [extracellular space] <-> L-Alanine [cytosol] + H+ [cytosol] | several | - | WP_006355105.1 or WP_006356678.1 | -
Alanine-Sodium symporter | L-Alanine [extracellular space] + Sodium [extracellular space] -> L-Alanine [cytosol] + Sodium [cytosol] | several | - | WP_006355105.1 | -
D arabinose reversible transport | D Arabinose [extracellular space] <-> D Arabinose [cytosol] | several | - | - | -
L arganine reversible transport via proton symport | L-Arginine [extracellular space] + H+ [extracellular space] -> L-Arginine [cytosol] + H+ [cytosol] | several | - | WP_006354925.1 | -
Benzoate transport (diffusion) | Benzoate [extracellular space] <-> Benzoate [cytosol] | several | - | none (spontaneous) | -
Lysine/Cadaverine antiporter | 1,5-Diaminopentane [cytosol] + H+ [extracellular space] + L-Lysine [extracellular space] -> H+ [cytosol] + L-Lysine [cytosol] + 1,5-Diaminopentane [extracellular space] | several | - | - | -
CO2 transporter via diffusion | CO2 [extracellular space] <-> CO2 [cytosol] | several | - | none (spontaneous) | -
D lactate transport via proton symport | H+ [extracellular space] + D-Lactate [extracellular space] <-> H+ [cytosol] + D-Lactate [cytosol] | several | - | - | -
Deoxyribose transport via ABC system | ATP [cytosol] + H2O [cytosol] + Deoxyribose [extracellular space] -> ADP [cytosol] + H+ [cytosol] + Phosphate [cytosol] + Deoxyribose [cytosol] | several | - | - | -
Formate transport via diffusion | Formate [extracellular space] <-> Formate [cytosol] | several | - | WP_006355570.1 | -
L-fucose transport via proton symport | L-Fucose [extracellular space] + H+ [extracellular space] <-> L-Fucose [cytosol] + H+ [cytosol] | several | - | - | -
Glycolate transport via proton symport, reversible | Glycolate [extracellular space] + H+ [extracellular space] <-> Glycolate [cytosol] + H+ [cytosol] | several | - | - | -
Glycine reversible transport via proton symport | Glycine [extracellular space] + H+ [extracellular space] <-> Glycine [cytosol] + H+ [cytosol] | several | - | WP_006355105.1 | -
Guanine reversible transport via proton symport | Guanine [extracellular space] + H+ [extracellular space] -> Guanine [cytosol] + H+ [cytosol] | several | - | WP_006353182.1 | -
H2O transport via diffusion | H2O [extracellular space] <-> H2O [cytosol] | several | - | none (spontaneous) | -
H2St | Hydrogen sulfide [extracellular space] <-> Hydrogen sulfide [cytosol] | several | - | none (spontaneous) | -
Hypoxanthine reversible transport via proton symport | H+ [extracellular space] + Hypoxanthine [extracellular space] -> H+ [cytosol] + Hypoxanthine [cytosol] | several | - | WP_006353182.1 | -
Sodium proton antiporter  HNA is 11 | Sodium [cytosol] + H+ [extracellular space] -> H+ [cytosol] + Sodium [extracellular space] | several | - | WP_006355638.1 or WP_006356172.1 or WP_006356183.1 | -
Ammonia reversible transport | Ammonium [extracellular space] <-> Ammonium [cytosol] | several | - | WP_006353649.1 (can also be spontaneous) | -
NMN transport via NMN glycohydrolase | H2O [cytosol] + NMN [extracellular space] -> H+ [cytosol] + Nicotinamide [cytosol] + Alpha-D-Ribose 5-phosphate [cytosol] | several | 3.2.2.14 | - | -
O2 transport  diffusion | O2 [extracellular space] <-> O2 [cytosol] | several | - | none (spontaneous) | -
L proline reversible transport via proton symport | H+ [extracellular space] + L-Proline [extracellular space] <-> H+ [cytosol] + L-Proline [cytosol] | several | - | WP_006354483.1 or WP_006354736.1 | -
Na+/Proline-L symporter | Sodium [extracellular space] + L-Proline [extracellular space] -> Sodium [cytosol] + L-Proline [cytosol] | several | - | WP_006354736.1 | -
Putrescine/ornithine antiporter | Ornithine [cytosol] + Putrescine [extracellular space] <-> Putrescine [cytosol] + Ornithine [extracellular space] | several | - | WP_006355348.1 | -
Spermidine transport out via proton antiport | Spermidine [cytosol] + H+ [extracellular space] -> H+ [cytosol] + Spermidine [extracellular space] | several | - | - | -
L sorbose reversible transport | L Sorbose [extracellular space] <-> L Sorbose [cytosol] | several | - | - | -
Thiamine transport in via proton symport | H+ [extracellular space] + Thiamin [extracellular space] -> H+ [cytosol] + Thiamin [cytosol] | several | - | - | -

Genes: WP_006355105.1, WP_006356678.1, WP_006354925.1, WP_006355570.1, WP_006353182.1, WP_006355638.1, WP_006356172.1, WP_006356183.1, WP_006353649.1, WP_006354483.1, WP_006354736.1, WP_006355348.1